A KEGG organism pathway
Organism: Mycobacterium intracellulare subsp. chimaera (Prokaryotes > Bacteria > Actinomycetota > Mycobacterium)
Genes are placed on KEGG's reference pathway by orthology. The organism may not use every step.

## Reactions
2-Oxo-3-hydroxy-4-phosphobutanoate <=> O-Phospho-4-hydroxy-L-threonine. O-Phospho-4-hydroxy-L-threonine + 2-Oxoglutarate <=> 2-Oxo-3-hydroxy-4-phosphobutanoate + L-Glutamate (R05085, EC 2.6.1.52). Catalysed by phosphoserine aminotransferase: AN480_05585.
Pyridoxine phosphate => Pyridoxal phosphate. Pyridoxine phosphate + Oxygen <=> Hydrogen peroxide + Pyridoxal phosphate (R00278, EC 1.4.3.5). Catalysed by pyridoxamine 5'-phosphate oxidase: AN480_05610.
D-Ribose 5-phosphate + D-Glyceraldehyde 3-phosphate + L-Glutamine => Pyridoxal phosphate. D-Ribose 5-phosphate + D-Glyceraldehyde 3-phosphate + L-Glutamine <=> Pyridoxal phosphate + L-Glutamate + 3 H2O + Orthophosphate (R10089, EC 4.3.3.6). Catalysed by pyridoxal 5'-phosphate synthase pdxS subunit: AN480_17625; pyridoxal 5'-phosphate synthase pdxT subunit: AN480_17615.
O-Phospho-4-hydroxy-L-threonine => 4-Hydroxy-L-threonine. O-Phospho-4-hydroxy-L-threonine + H2O <=> 4-Hydroxy-L-threonine + Orthophosphate (R05086, EC 4.2.3.1). Catalysed by threonine synthase: AN480_09460, AN480_12870, AN480_07755.
Pyridoxine <=> Pyridoxal. Pyridoxine + NADP+ <=> Pyridoxal + NADPH + H+ (R01708, EC 1.1.1.65). Catalysed by pyridoxine 4-dehydrogenase: AN480_17675, AN480_23450.
Pyridoxine <=> Pyridoxal. Pyridoxine + Oxygen <=> Pyridoxal + Hydrogen peroxide (R01711, EC 1.4.3.5). Catalysed by pyridoxamine 5'-phosphate oxidase: AN480_05610.
Pyridoxamine phosphate => Pyridoxal phosphate. Pyridoxamine phosphate + H2O + Oxygen <=> Pyridoxal phosphate + Ammonia + Hydrogen peroxide (R00277, EC 1.4.3.5). Catalysed by pyridoxamine 5'-phosphate oxidase: AN480_05610.
Pyridoxamine <=> Pyridoxal. Pyridoxamine + H2O + Oxygen <=> Pyridoxal + Ammonia + Hydrogen peroxide (R01710, EC 1.4.3.5). Catalysed by pyridoxamine 5'-phosphate oxidase: AN480_05610.

Name of this pathway: Vitamin B6 metabolism - Mycobacterium intracellulare subsp. chimaera
KEGG pathway mchi00750
Class: Metabolism > Metabolism of cofactors and vitamins

## Modules complete in this genome
Pyridoxal phosphate biosynthesis, R5P + glyceraldehyde-3P + glutamine => pyridoxal-P (M00916)
